Organism: Odoribacter splanchnicus DSM 20712
Category: Metabolite Pathway / Metabolic
Propagated by homology from SMP0000903

## Summary
The degradation of galactose, also known as Leloir pathway, requires 3 main enzymes once Beta-D-galactose has been converted to galactose through an Aldose-1-epimerase. These are: galactokinase , galactose-1-phosphate uridylyltransferase and UDP-glucose 4-epimerase. Beta-D-galactose can be uptaken from the environment through a galactose proton symporter. It can also be produced by lactose degradation involving a lactose permease to uptake lactose from the environment and a beta-galactosidase to turn lactose into Beta-D-galactose. Galactose is degraded through the following process: Beta-D-galactose is introduced into the cytoplasm through a galactose proton symporter, or it can be synthesized from an alpha lactose that is introduced into the cytoplasm through a lactose permease. Alpha lactose interacts with water through a beta-galactosidase resulting in a beta-D-glucose and beta-D-galactose. Beta-D-galactose is isomerized into D-galactose. D-Galactose undergoes phosphorylation through a galactokinase, hence producing galactose 1 phosphate. On the other side of the pathway, a gluose-1-phosphate (product of the interaction of alpha-D-glucose 6-phosphate with a phosphoglucomutase resulting in a alpha-D-glucose-1-phosphate, an isomer of Glucose 1-phosphate, or an isomer of Beta-D-glucose 1-phosphate) interacts with UTP and a hydrogen ion in order to produce a uridine diphosphate glucose. This is followed by the interaction of galactose-1-phosphate with an established amount of uridine diphosphate glucose through a galactose-1-phosphate uridylyltransferase, which in turn output a glucose-1-phosphate and a uridine diphosphate galactose. The glucose -1-phosphate is transformed into a uridine diphosphate glucose through UTP--glucose-1-phosphate uridylyltransferase. The product, uridine diphosphate glucose, can undergo a reversible reaction in which it can be turned into uridine diphosphategalactose through an UDP-glucose 4-epimerase, and so the cycle can keep going as long as more lactose or galactose is imported into the cell.

Pathway: Galactose Degradation/Leloir Pathway (SMP0435402)